One subsystem of miBC2022_Anaerotardibacter_muris_CLA_AA_M13-draft (thh32/MiMiC2), a genome-scale metabolic model of an organism or community that the file does not name: 20 reactions and 8 genes.

reaction | equation | compartment | EC | gene rule | PMID
(S)-malate:NAD+ oxidoreductase | NAD + L-Malate <-> H+ + NADH + Oxaloacetate | cytosol | 1.1.1.37 | NODE_6_length_118137_cov_52.787489_92851_93741 | -
acetyl-CoA:oxaloacetate C-acetyltransferase (thioester-hydrolysing) | H2O + Oxaloacetate + Acetyl-CoA -> H+ + CoA + Citrate | cytosol | 2.3.3.16, 2.3.3.1, 4.1.3.7 | NODE_5_length_169996_cov_67.907809_47412_46120 | -
citrate hydroxymutase | Citrate <-> Isocitrate | cytosol | 4.2.1.3, 4.2.1.4 | NODE_1_length_475860_cov_74.251346_13826_11202 and NODE_3_length_236490_cov_50.923722_63226_64968 | -
Isocitrate:NAD+ oxidoreductase (decarboxylating) | NAD + Isocitrate -> CO2 + NADH + 2-Oxoglutarate | cytosol | 1.1.1.286, 1.1.1.41 | NODE_1_length_475860_cov_74.251346_14993_13896 and NODE_3_length_236490_cov_50.923722_65041_66135 | -
isocitrate hydro-lyase (cis-aconitate-forming) | Isocitrate <-> H2O + cis-Aconitate | cytosol | 4.2.1.3, 4.2.1.4 | NODE_1_length_475860_cov_74.251346_13826_11202 and NODE_3_length_236490_cov_50.923722_63226_64968 | -
citrate hydro-lyase (cis-aconitate-forming) | Citrate <-> H2O + cis-Aconitate | cytosol | 4.2.1.3, 4.2.1.4 | NODE_1_length_475860_cov_74.251346_13826_11202 and NODE_3_length_236490_cov_50.923722_63226_64968 | -
isocitrate hydro-lyase (cis-aconitate-forming) | D-threo-Isocitric acid <-> H2O + cis-Aconitate | cytosol | 4.2.1.3, 4.2.1.4 | NODE_1_length_475860_cov_74.251346_13826_11202 and NODE_3_length_236490_cov_50.923722_63226_64968 | -
isocitrate hydro-lyase (cis-aconitate-forming) | D-erythro-Isocitric acid <-> H2O + cis-Aconitate | cytosol | 4.2.1.3, 4.2.1.4 | NODE_1_length_475860_cov_74.251346_13826_11202 and NODE_3_length_236490_cov_50.923722_63226_64968 | -
citrate hydroxymutase | Citrate <-> D-threo-Isocitric acid | cytosol | 4.2.1.3, 4.2.1.4 | NODE_1_length_475860_cov_74.251346_13826_11202 and NODE_3_length_236490_cov_50.923722_63226_64968 | -
citrate hydroxymutase | Citrate <-> D-erythro-Isocitric acid | cytosol | 4.2.1.3, 4.2.1.4 | NODE_1_length_475860_cov_74.251346_13826_11202 and NODE_3_length_236490_cov_50.923722_63226_64968 | -
(S)-malate hydro-lyase (fumarate-forming) | L-Malate <-> H2O + Fumarate | cytosol | 4.2.1.2 | - | -
fumarate reductase | Fumarate + Menaquinol 8 -> Succinate + Menaquinone 8 | cytosol | 1.3.5.1 | NODE_4_length_184267_cov_51.118079_72835_71126 | -
Succinate:CoA ligase (ADP-forming) | ATP + CoA + Succinate <-> ADP + Phosphate + Succinyl-CoA | cytosol | 6.2.1.5 | - | -
Succinate:(acceptor) oxidoreductase | H+ + FAD + Succinate -> Fumarate + FADH2 | cytosol | 1.3.5.1 | NODE_4_length_184267_cov_51.118079_72832_71123 | -
fumarate reductase | Fumarate + 2-Demethylmenaquinol 8 -> Succinate + 2-Demethylmenaquinone 8 | cytosol | 1.3.5.1 | NODE_4_length_184267_cov_51.118079_72835_71126 | -
fumarate reductase complex (i.e. FRD, involved in anaerobic respiration, repressed in aerobic respiration) | Succinate + Ubiquinone-8 -> Fumarate + Ubiquinol-8 | cytosol | 1.3.5.1 | NODE_4_length_184267_cov_51.118079_72832_71123 | -
succinate dehydrogenase (menaquinol 7:0 proton) | Fumarate [cytosol] + mql7 [extracellular space] <-> Succinate [cytosol] + Menaquinone 7 [extracellular space] | several | 1.3.5.1 | NODE_4_length_184267_cov_51.118079_72835_71126 | -
Succinic dehydrogenase | Succinate + Ubiquinone-6 -> Fumarate + Ubiquinol-6 | cytosol | 1.3.5.1 | NODE_4_length_184267_cov_51.118079_72832_71123 | -
succinate dehydrogenase (methylmenaquinol 7: 0proton) | Fumarate [cytosol] + methymenaquinol 7 [extracellular space] -> Succinate [cytosol] + methylmenaquinone 7 [extracellular space] | several | 1.3.5.1 | NODE_4_length_184267_cov_51.118079_72835_71126 | -
Itaconate:CoA ligase (ADP-forming) | H+ + ATP + CoA + Itaconate <-> ADP + Phosphate + Itaconyl-CoA | cytosol | 6.2.1.5 | - | -

Genes: NODE_6_length_118137_cov_52.787489_92851_93741, NODE_5_length_169996_cov_67.907809_47412_46120, NODE_4_length_184267_cov_51.118079_72832_71123, NODE_1_length_475860_cov_74.251346_14993_13896, NODE_3_length_236490_cov_50.923722_65041_66135, NODE_1_length_475860_cov_74.251346_13826_11202, NODE_3_length_236490_cov_50.923722_63226_64968, NODE_4_length_184267_cov_51.118079_72835_71126

Subsystem: TCA cycle III (animals)